blankName (saracardoso/Metabolic_Models): Fatty acid desaturation (even-chain)
Organism: Homo sapiens
12 reactions and 6 genes.

reaction | equation | compartment | EC | gene rule | PMID
MAR02281 | H+ + myristoyl-CoA + NADPH + O2 => (9E)-tetradecenoyl-CoA + 2 H2O + NADP+ | cytosol | 1.14.19.1 | SCD or SCD5 | - Closed in the default model.
MAR02282 | H+ + myristoyl-CoA + NADPH + O2 => (7Z)-tetradecenoyl-CoA + 2 H2O + NADP+ | cytosol | 1.14.19.1 | SCD or SCD5 | -
MAR02284 | H+ + myristoyl-CoA + NADPH + O2 => 5-tetradecenoyl-CoA + 2 H2O + NADP+ | cytosol | 1.14.19.1 | SCD or SCD5 | -
MAR02286 | H+ + NADPH + O2 + palmitoyl-CoA => 2 H2O + NADP+ + palmitoleoyl-CoA | cytosol | 1.14.19.1 | SCD or SCD5 | - Closed in the default model.
MAR02287 | H+ + NADPH + O2 + palmitoyl-CoA => 7-hexadecenoyl-CoA + 2 H2O + NADP+ | cytosol | 1.14.19.1 | SCD or SCD5 | -
MAR02292 | H+ + NADPH + O2 + stearoyl-CoA => (13Z)-octadecenoyl-CoA + 2 H2O + NADP+ | cytosol | 1.14.19.1 | SCD or SCD5 | -
MAR02293 | H+ + NADPH + O2 + stearoyl-CoA => cis-vaccenoyl-CoA + 2 H2O + NADP+ | cytosol | 1.14.19.1 | SCD or SCD5 | -
MAR02294 | H+ + NADPH + O2 + stearoyl-CoA => 2 H2O + NADP+ + oleoyl-CoA | cytosol | 1.14.19.1 | SCD or SCD5 or FADS6 | -
MAR02359 | H+ + NADPH + O2 + oleoyl-CoA => (6Z,9Z)-octadecadienoyl-CoA + 2 H2O + NADP+ | cytosol | 1.14.19.- | FADS2 or FADS1 or FADS3 | - Closed in the default model.
MAR02295 | H+ + NADPH + O2 + stearoyl-CoA => (9E)-octadecenoyl-CoA + 2 H2O + NADP+ | cytosol | 1.14.19.1 | SCD or SCD5 | -
MAR02296 | H+ + NADPH + O2 + stearoyl-CoA => (7Z)-octadecenoyl-CoA + 2 H2O + NADP+ | cytosol | 1.14.19.1 | SCD or SCD5 | -
MAR02365 | (8Z,11Z)-eicosadienoyl-CoA + H+ + NADPH + O2 => (5Z,8Z,11Z)-eicosatrienoyl-CoA + 2 H2O + NADP+ | cytosol | 1.14.19.- | FADS2 or FADS1 or FADS3 | -

Genes: SCD, SCD5, FADS6, FADS2, FADS1, FADS3